Thiamine metabolism in Capsella rubella
Subsystem of Capsella_rubella_SEED_model (dengxiao01/model_contorl), a genome-scale metabolic model of Capsella rubella. It holds 11 reactions and 9 genes.
The model file names no subsystems; reactions are grouped by the subsystem or pathway that their identifiers have in BiGG, VMH, KEGG or MetaCyc, so a group may be only a fragment of its pathway.

- ATP + Thiamin -> AMP + TPP + H+ in the cytosol_0. ATP thiamine diphosphotransferase (EC 2.7.6.2), encoded by Carubv10016534m or Carubv10007400m or Carubv10012506m.
- ATP + TPP <-> ADP + Thiamin triphosphate in the cytosol_0. ATP thiamine diphosphate phosphotransferase (EC 2.7.4.15, 2.7.6.2), encoded by unknown gene.
- H2O + Thiamin triphosphate -> Phosphate + TPP + H+ in the cytosol_0. Thiamin-triphosphate phosphohydrolase (EC 3.6.1.28), encoded by unknown gene.
- Phosphate + Thiamin <-> H2O + Thiamine phosphate in the cytosol_0. thiamin monophosphate phosphohydrolase (EC 3.1.3.-, 3.1.3.100, 3.1.3.2), encoded by unknown gene.
- Phosphate + Thiamin <-> H2O + Thiamine phosphate in the stroma_0. thiamin monophosphate phosphohydrolase d0 (EC 3.1.3.-, 3.1.3.100, 3.1.3.2), encoded by unknown gene.
- ATP + Toxopyrimidine -> ADP + H+ + 4-Amino-5-phosphomethyl-2-methylpyrimidine in the stroma_0. ATP:4-amino-5-hydroxymethyl-2-methylpyrimidine 5-phosphotransferase (EC 2.7.1.49), encoded by Carubv10009472m.
- ATP + H+ + 4-Amino-5-phosphomethyl-2-methylpyrimidine <-> ADP + 4-Amino-2-methyl-5-diphosphomethylpyrimidine in the stroma_0. ATP:4-amino-2-methyl-5-phosphomethylpyrimidine phosphotransferase (EC 2.7.4.7), encoded by Carubv10009472m or Carubv10009472m.
- 4-Methyl-5--2-phosphoethyl-thiazole + 4-Amino-2-methyl-5-diphosphomethylpyrimidine -> PPi + Thiamine phosphate in the stroma_0. 2 methyl 4 amino 5 hydroxymethylpyrimidine diphosphate 4 methyl 5 2 phosphoethyl thiazole 2 methyl 4 aminopyridine 5 methenyltransferase d0 (EC 2.5.1.3), encoded by Carubv10009472m.
- S-Adenosyl-L-methionine + AIR <-> Formate + L-Methionine + 2 H+ + CO + 4-Amino-5-phosphomethyl-2-methylpyrimidine + 5'-Deoxyadenosine in the stroma_0. thiC gene name d0 (EC 4.1.99.17), encoded by Carubv10022806m.
- ATP + 4-Methyl-5--2-hydroxyethyl-thiazole -> ADP + H+ + 4-Methyl-5--2-phosphoethyl-thiazole in the cytosol_0. ATP:4-methyl-5-(2-hydroxyethyl)-thiazole 2-phosphotransferase (EC 2.7.1.50), encoded by Carubv10014332m.
- Pyruvate + H+ + Glyceraldehyde3-phosphate -> CO2 + 1-deoxy-D-xylulose5-phosphate in the stroma_0. 1-Deoxy-D-xylulose-5-phosphate pyruvate-lyase (carboxylating) (EC 2.2.1.7), encoded by Carubv10004244m or Carubv10000557m or Carubv10016105m.